One subsystem of SRR9220356.asm1 (Gibbons-Lab/2021_microbiome_course_data), a genome-scale metabolic model of an organism or community that the file does not name: 43 reactions and 19 genes.
The model file names no subsystems; reactions are grouped by the subsystem or pathway that their identifiers have in BiGG, VMH, KEGG or MetaCyc, so a group may be only a fragment of its pathway.

reaction | equation | compartment | EC | gene rule | PMID
2 methylbutanal dehydrogenase acid forming | 2 methylbutyraldehyde + H2O + NAD+ ⇌ 2 methyl butanoic acid + 2 H+ + NADH | cytosol | - | - | -
Acetolactate synthase | (S)-2-Acetolactate + Thiamine diphosphate ⇌ Hydroxy ethyl Thiamin diphosphate + Pyruvate | cytosol | 2.2.1.6 | k141_20_96 | -
O3-Acetyl-L-serine acetate-lyase (adding hydrogen sulfide) | O-Acetyl-L-serine + Reduced thioredoxin + Thiosulfate → Acetate + L-Cysteine + Sulfite + Oxidized thioredoxin + H+ | cytosol | - | k141_87_45 | -
Aspartate transaminase | 2-Oxoglutarate + L-Cysteine → L-Glutamate + Mercaptopyruvate | cytosol | - | k141_55_66 | -
Aminopeptidase | Ala L glu L + H2O ⇌ L-Alanine + L-Glutamate | cytosol | - | k141_87_23 | -
L-alanine dehydrogenase | L-Alanine + H2O + NAD+ → H+ + NADH + Ammonium + Pyruvate | cytosol | 1.4.1.1 | k141_95_64 | -
Aminopeptidase | Ala-Gln + H2O ⇌ L-Alanine + L-Glutamine | cytosol | - | k141_87_23 | -
Aminopeptidase | Ala L asp L + H2O ⇌ L-Alanine + L-Aspartate | cytosol | - | k141_87_23 | -
Aminopeptidase | H2O + H+ + Met L ala L C8H16N2O3S ⇌ L-Alanine + L-Methionine | cytosol | - | k141_87_23 | -
Aminopeptidase | Ala-L-Thr-L + H2O ⇌ L-Alanine + L-Threonine | cytosol | - | k141_87_23 | -
Aminopeptidase | L-alanylglycine + H2O ⇌ L-Alanine + Glycine | cytosol | - | k141_87_23 | -
Aminopeptidase | Ala-Leu + H2O ⇌ L-Alanine + L-Leucine | cytosol | - | k141_87_23 | -
Aminopeptidase | Ala-His + H2O ⇌ L-Alanine + L-Histidine | cytosol | - | k141_87_23 | -
Gly-Leu aminopeptidase | Gly-Leu + H2O ⇌ Glycine + L-Leucine + H+ | cytosol | - | k141_87_23 | -
Aminopeptidase | Gly asn L + H2O ⇌ L-Asparagine + Glycine | cytosol | - | k141_87_23 | -
Aminopeptidase | Gly asp L + H2O ⇌ L-Aspartate + Glycine | cytosol | - | k141_87_23 | -
Aminopeptidase | Gly-Gln + H2O ⇌ L-Glutamine + Glycine | cytosol | - | k141_87_23 | -
Carbamoyl-phosphate synthase (glutamine-hydrolysing) | 2 ATP + L-Glutamine + H2O + Bicarbonate → 2 ADP + Carbamoyl phosphate + L-Glutamate + 2 H+ + Phosphate | cytosol | - | k141_111_113 and k141_111_114 | -
Ornithine carbamoyltransferase | Carbamoyl phosphate + Ornithine ⇌ L-Citrulline + H+ + Phosphate | cytosol | - | k141_62_3 | -
Aminopeptidase | Gly glu L + H2O ⇌ L-Glutamate + Glycine | cytosol | - | k141_87_23 | -
Aminopeptidase | Gly-Met + H2O ⇌ Glycine + L-Methionine | cytosol | - | k141_87_23 | -
Gly-Cys aminopeptidase | Gly-Cys + H2O ⇌ L-Cysteine + Glycine + H+ | cytosol | - | k141_87_23 | -
Gly-Phe aminopeptidase | Gly-Phe + H2O ⇌ Glycine + L-Phenylalanine + H+ | cytosol | - | k141_87_23 | -
Gly-Try aminopeptidase | Gly-Tyr + H2O ⇌ Glycine + L-Tyrosine + H+ | cytosol | - | k141_87_23 | -
Threonine phosphotransferase | O-Phospho-L-serine + L-Threonine → L-Serine + L-Threonine O-3-phosphate | cytosol | - | k141_39_128 | -
Aminopeptidase | Gly pro L C7H12N2O3 + H2O → Glycine + H+ + L-Proline | cytosol | - | k141_87_23 | -
Proline oxidase (L-proline, NADP) | NADP+ + L-Proline → 1-Pyrroline-5-carboxylate + 2 H+ + NADPH | cytosol | 1.5.1.2 | k141_98_520 | -
Aminopeptidase | H2O + Proline-histidine-glutamine tripeptide → L-Glutamate + L-Histidine + L-Proline | cytosol | - | k141_87_23 | -
Aminopeptidase | H2O + Lysine-glutamine-glycine tripeptide → L-Glutamate + Glycine + L-Lysine | cytosol | - | k141_87_23 | -
Aminopeptidase | Glycine-glycine-glutamine tripeptide + H2O → L-Glutamine + 2 Glycine | cytosol | - | k141_87_23 | -
Aminopeptidase | H2O + Serine-glutamine-glycine tripeptide → L-Glutamate + Glycine + L-Serine | cytosol | - | k141_87_23 | -
Aspartate-semialdehyde dehydrogenase | 4-Phospho-L-aspartate + NADPH + H+ ⇌ L-Aspartate 4-semialdehyde + NADP+ + Phosphate | cytosol | - | k141_55_38 | -
Cystathionine gamma-lyase | O-Acetyl-L-serine + L-Homocysteine → Acetate + L-Cystathionine + H+ | cytosol | - | k141_59_32 | -
Homocitrate synthase | Acetyl-CoA + 2-Oxoglutarate + H2O + 2 H+ → CoA + 2 Hydroxybutane 1 2 4 tricarboxylate C7H7O7 | cytosol | - | k141_111_161 | -
L-Histidinol NAD oxidoreductase | L-Histidinol + NAD+ → H+ + L-Histidinal + NADH | cytosol | - | k141_68_204 | -
L-Histidinal NAD oxidoreductase | H2O + L-Histidinal + NAD+ → 2 H+ + L-Histidine + NADH | cytosol | - | k141_68_204 | -
5-methyltetrahydropteroyltriglutamate methyltransferase | S-Adenosyl-L-homocysteine + H+ + 5 Methyltetrahydropteroyltri L glutamate C25H36N8O12 ⇌ S-Adenosyl-L-methionine + Tetrahydropteroyltri L glutamate C24H34N8O12 | cytosol | - | k141_20_39 | -
Phosphoribosyl-ATP pyrophosphatase | H2O + 1-(5-Phosphoribosyl)-ATP → Diphosphate + 1-(5-Phosphoribosyl)-AMP + H+ | cytosol | - | k141_68_198 | -
3-phosphoshikimate 1-carboxyvinyltransferase | Phosphoenolpyruvate + Shikimate 5-phosphate ⇌ 5-O-(1-Carboxyvinyl)-3-phosphoshikimate + Phosphate | cytosol | - | k141_98_374 | -
2 oxobutanoyl coa phosphotransacetylation | 2-Methylbutanoyl-CoA + Phosphate → 2 methylbutanoyl p + CoA | cytosol | - | k141_55_59 | -
2 methylbutanoyl p acyl kinase | 2 methylbutanoyl p + ADP → 2 methyl butanoic acid + ATP | cytosol | - | k141_55_60 | -
PUTA3 | L-Glutamate 5-semialdehyde + H2O + NAD+ → L-Glutamate + 2 H+ + NADH | cytosol | 1.2.1.88, 1.5.1.12 | k141_98_520 | -
Phosphoserine:homoserine phosphotransferase | L-Homoserine + O-Phospho-L-serine → O-Phospho-L-homoserine + L-Serine | cytosol | - | k141_39_128 | -

Genes: k141_55_60, k141_20_96, k141_87_45, k141_95_64, k141_87_23, k141_55_38, k141_55_66, k141_111_113, k141_111_114, k141_59_32, k141_111_161, k141_68_204, k141_20_39, k141_62_3, k141_68_198, k141_98_520, k141_98_374, k141_55_59, k141_39_128

Subsystem: Amino Acid Metabolism